One subsystem of iEco1053_core (laurashub/BMI206IndividualProject), a genome-scale metabolic model of an organism or community that the file does not name: 13 reactions and 14 genes.

- NADP+ + D-Serine <-> 2-Aminomalonate semialdehyde + H+ + NADPH in the cytosol. D-serine dehydrogenase, encoded by ABE1411.
- NADP+ + L-Serine <-> 2-Aminomalonate semialdehyde + H+ + NADPH in the cytosol. L-serine dehydrogenase, encoded by ABE1411.
- ATP + (R)-Glycerate -> D-Glycerate 2-phosphate + ADP + H+ in the cytosol. glycerate kinase (EC 2.7.1.31), encoded by ABE281f.
- H2O + N-Methyltryptophan + O2 -> Formaldehyde + Hydrogen peroxide + L-Tryptophan in the cytosol. N-methyltryptophan oxidase (EC 1.5.3.2), encoded by ABEe06.
- 3-Phospho-D-glycerate + NAD+ -> 3-Phosphohydroxypyruvate + H+ + NADH in the cytosol. phosphoglycerate dehydrogenase (EC 1.1.1.95), encoded by ABE2559.
- 3-Phosphohydroxypyruvate + L-Glutamate -> 2-Oxoglutarate + O-Phospho-L-serine in the cytosol. phosphoserine transaminase (EC 2.6.1.52), encoded by ABEc15.
- H2O + O-Phospho-L-serine -> Phosphate + L-Serine in the cytosol. phosphoserine phosphatase (L-serine) (EC 3.1.3.3), encoded by ABE3839.
- L-Serine + 5,6,7,8-Tetrahydrofolate <-> Glycine + H2O + 5,10-Methylenetetrahydrofolate in the cytosol. glycine hydroxymethyltransferase, reversible (EC 2.1.2.1), encoded by ABE20c5.
- Acetyl-CoA + Glycine <-> L-2-Amino-3-oxobutanoate + CoA in the cytosol. glycine C-acetyltransferase (EC 2.3.1.29), encoded by ABE2e38.
- L-Serine -> Ammonium + Pyruvate in the cytosol. L-serine deaminase (EC 4.3.1.17), encoded by (ABH6de9) or (ABE1797) or (ABE23d4) or (ABE2f65).
- H2O + O-Phospho-L-serine -> Phosphate + L-Serine in the periplasm. phospho-L-serine phosphatase (periplasmic), encoded by ABE33e3.
- H2O + O2 + Sarcosine -> Formaldehyde + Glycine + Hydrogen peroxide in the cytosol. sarcosine oxidase (EC 1.5.3.1), encoded by ABEe06.
- NAD+ + L-Threonine -> L-2-Amino-3-oxobutanoate + H+ + NADH in the cytosol. L-threonine dehydrogenase (EC 1.1.1.103), encoded by ABE2e36.

Genes: ABE1411, ABE20c5, ABE2e38, ABE281f, ABEe06, ABE2559, ABEc15, ABE3839, ABE33e3, ABH6de9, ABE1797, ABE23d4, ABE2f65, ABE2e36

Subsystem: Glycine and Serine Metabolism